Lysine biosynthesis - Geobacillus sp. 12AMOR1
KEGG pathway gea00300
Organism: Geobacillus sp. 12AMOR1 (Prokaryotes > Bacteria > Bacilli > Geobacillus)
Projected from a reference pathway through KEGG orthologs, so not all of it need apply to this organism.
Class: Metabolism > Amino acid metabolism

Lysine biosynthesis, acetyl-DAP pathway, aspartate => lysine (module M00525, complete in this genome)
Step 1: L-Aspartate => 4-Phospho-L-aspartate. ATP + L-Aspartate <=> ADP + 4-Phospho-L-aspartate (R00480, EC 2.7.2.4). Catalysed by aspartate kinase: lysC (GARCT_01284), yclM (GARCT_03235).
Step 2: 4-Phospho-L-aspartate => L-Aspartate 4-semialdehyde. L-Aspartate 4-semialdehyde + Orthophosphate + NADP+ <=> 4-Phospho-L-aspartate + NADPH + H+ (R02291, EC 1.2.1.11). Catalysed by aspartate-semialdehyde dehydrogenase: asd (GARCT_01283).
Step 3: L-Aspartate 4-semialdehyde => (2S,4S)-4-Hydroxy-2,3,4,5-tetrahydrodipicolinate. L-Aspartate 4-semialdehyde + Pyruvate <=> (2S,4S)-4-Hydroxy-2,3,4,5-tetrahydrodipicolinate + H2O (R10147, EC 4.3.3.7). Catalysed by 4-hydroxy-tetrahydrodipicolinate synthase: dapA (GARCT_01285).
Step 4: (2S,4S)-4-Hydroxy-2,3,4,5-tetrahydrodipicolinate => 2,3,4,5-Tetrahydrodipicolinate. 2,3,4,5-Tetrahydrodipicolinate + NAD+ + H2O <=> (2S,4S)-4-Hydroxy-2,3,4,5-tetrahydrodipicolinate + NADH + H+ (R04198, EC 1.17.1.8). Catalysed by 4-hydroxy-tetrahydrodipicolinate reductase: dapB (GARCT_02161). Alternatively: 2,3,4,5-Tetrahydrodipicolinate + NADP+ + H2O <=> (2S,4S)-4-Hydroxy-2,3,4,5-tetrahydrodipicolinate + NADPH + H+ (R04199, EC 1.17.1.8). Catalysed by 4-hydroxy-tetrahydrodipicolinate reductase: dapB.
Step 5: 2,3,4,5-Tetrahydrodipicolinate => N-Acetyl-L-2-amino-6-oxopimelate. 2,3,4,5-Tetrahydrodipicolinate + Acetyl-CoA + H2O <=> N-Acetyl-L-2-amino-6-oxopimelate + CoA (R04364, EC 2.3.1.89). Catalysed by tetrahydrodipicolinate N-acetyltransferase: dapH_1 (GARCT_01069).
Step 6: N-Acetyl-L-2-amino-6-oxopimelate => N6-Acetyl-LL-2,6-diaminoheptanedioate. N6-Acetyl-LL-2,6-diaminoheptanedioate + 2-Oxoglutarate <=> N-Acetyl-L-2-amino-6-oxopimelate + L-Glutamate (R04467, EC 2.6.1.-). Catalysed by aminotransferase: patA_1 (GARCT_01056).
Step 7: N6-Acetyl-LL-2,6-diaminoheptanedioate <=> LL-2,6-Diaminoheptanedioate. N6-Acetyl-LL-2,6-diaminoheptanedioate + H2O <=> Acetate + LL-2,6-Diaminoheptanedioate (R02733, EC 3.5.1.47). Catalysed by N-acetyldiaminopimelate deacetylase: GARCT_01070.
Step 8: LL-2,6-Diaminoheptanedioate <=> meso-2,6-Diaminoheptanedioate (R02735, EC 5.1.1.7). Catalysed by diaminopimelate epimerase: dapF (GARCT_02991).
Step 9: meso-2,6-Diaminoheptanedioate => L-Lysine. meso-2,6-Diaminoheptanedioate <=> L-Lysine + CO2 (R00451, EC 4.1.1.20). Catalysed by diaminopimelate decarboxylase: lysA (GARCT_02275).

Lysine biosynthesis, succinyl-DAP pathway, aspartate => lysine (module M00016, partly present)
Step 1: L-Aspartate => 4-Phospho-L-aspartate. Reaction R00480 (lysC, yclM), as in step 1 of module M00525.
Step 2: 4-Phospho-L-aspartate => L-Aspartate 4-semialdehyde. Reaction R02291 (asd), as in step 2 of module M00525.
Step 3: L-Aspartate 4-semialdehyde => (2S,4S)-4-Hydroxy-2,3,4,5-tetrahydrodipicolinate. Reaction R10147 (dapA), as in step 3 of module M00525.
Step 4: (2S,4S)-4-Hydroxy-2,3,4,5-tetrahydrodipicolinate => 2,3,4,5-Tetrahydrodipicolinate. Reaction R04198 (dapB), as in step 4 of module M00525. Alternatively: Reaction R04199 (dapB), as in step 4 of module M00525.
Step 5: 2,3,4,5-Tetrahydrodipicolinate => N-Succinyl-2-L-amino-6-oxoheptanedioate. Reaction R04365. No gene is listed for this step.
Step 6: N-Succinyl-2-L-amino-6-oxoheptanedioate <=> N-Succinyl-LL-2,6-diaminoheptanedioate. N-Succinyl-LL-2,6-diaminoheptanedioate + 2-Oxoglutarate <=> N-Succinyl-2-L-amino-6-oxoheptanedioate + L-Glutamate (R04475, EC 2.6.1.17). Catalysed by acetylornithine/N-succinyldiaminopimelate aminotransferase: argD (GARCT_00766).
Step 7: N-Succinyl-LL-2,6-diaminoheptanedioate => LL-2,6-Diaminoheptanedioate. N-Succinyl-LL-2,6-diaminoheptanedioate + H2O <=> Succinate + LL-2,6-Diaminoheptanedioate (R02734, EC 3.5.1.18). Catalysed by succinyl-diaminopimelate desuccinylase: GARCT_02051, GARCT_02860.
Step 8: LL-2,6-Diaminoheptanedioate <=> meso-2,6-Diaminoheptanedioate. Reaction R02735 (dapF), as in step 8 of module M00525.
Step 9: meso-2,6-Diaminoheptanedioate => L-Lysine. Reaction R00451 (lysA), as in step 9 of module M00525.

Further reactions
* 2,3,4,5-Tetrahydrodipicolinate <=> LL-2,6-Diaminoheptanedioate. LL-2,6-Diaminoheptanedioate + 2-Oxoglutarate <=> 2,3,4,5-Tetrahydrodipicolinate + L-Glutamate + H2O (R07613, EC 2.6.1.83). Catalysed by LL-diaminopimelate aminotransferase: dapL_1 (GARCT_00420), dapL_3 (GARCT_01800).
* meso-2,6-Diaminoheptanedioate => UDP-N-acetylmuramoyl-L-alanyl-gamma-D-glutamyl-meso-2,6-diaminopimelate. ATP + UDP-N-acetylmuramoyl-L-alanyl-D-glutamate + meso-2,6-Diaminoheptanedioate <=> ADP + Orthophosphate + UDP-N-acetylmuramoyl-L-alanyl-gamma-D-glutamyl-meso-2,6-diaminopimelate (R02788, EC 6.3.2.13). Catalysed by UDP-N-acetylmuramoyl-L-alanyl-D-glutamate--2,6-diaminopimelate ligase: murE (GARCT_01135).
* UDP-N-acetylmuramoyl-L-alanyl-gamma-D-glutamyl-meso-2,6-diaminopimelate => UDP-N-acetylmuramoyl-L-alanyl-D-glutamyl-6-carboxy-L-lysyl-D-alanyl-D-alanine. ATP + UDP-N-acetylmuramoyl-L-alanyl-gamma-D-glutamyl-meso-2,6-diaminopimelate + D-Alanyl-D-alanine <=> ADP + Orthophosphate + UDP-N-acetylmuramoyl-L-alanyl-D-glutamyl-6-carboxy-L-lysyl-D-alanyl-D-alanine (R04617, EC 6.3.2.10). Catalysed by UDP-N-acetylmuramoyl-tripeptide--D-alanyl-D-alanine ligase: murF (GARCT_00255).
* L-Homoserine <=> L-Aspartate 4-semialdehyde. L-Homoserine + NAD+ <=> L-Aspartate 4-semialdehyde + NADH + H+ (R01773, EC 1.1.1.3). Catalysed by homoserine dehydrogenase: hom (GARCT_02998).
* L-Homoserine <=> L-Aspartate 4-semialdehyde. L-Homoserine + NADP+ <=> L-Aspartate 4-semialdehyde + NADPH + H+ (R01775, EC 1.1.1.3). Catalysed by homoserine dehydrogenase: hom.

Compounds on the reference map, across all species
Acetyl-CoA; 2-Oxoglutarate; L-Lysine; L-Aspartate; L-Homoserine; 2-Oxoadipate; L-Aspartate 4-semialdehyde; N6-(L-1,3-Dicarboxypropyl)-L-lysine; LL-2,6-Diaminoheptanedioate; meso-2,6-Diaminoheptanedioate; L-2-Aminoadipate; (R)-2-Hydroxybutane-1,2,4-tricarboxylate; 4-Phospho-L-aspartate; L-2-Amino-6-oxoheptanedioate; 2,3,4,5-Tetrahydrodipicolinate; (Z)-But-1-ene-1,2,4-tricarboxylate; L-2-Aminoadipate 6-semialdehyde; N6-Acetyl-LL-2,6-diaminoheptanedioate; N-Succinyl-LL-2,6-diaminoheptanedioate; N-Succinyl-2-L-amino-6-oxoheptanedioate; UDP-N-acetylmuramoyl-L-alanyl-gamma-D-glutamyl-meso-2,6-diaminopimelate; UDP-N-acetylmuramoyl-L-alanyl-D-glutamyl-6-carboxy-L-lysyl-D-alanyl-D-alanine; alpha-Aminoadipoyl-S-acyl enzyme; N-Acetyl-L-2-amino-6-oxopimelate; L-2-Aminoadipate adenylate; Homoisocitrate; L-Pyrrolysine; LysW-gamma-L-alpha-aminoadipate; LysW-gamma-L-alpha-aminoadipyl 6-phosphate; LysW-gamma-L-alpha-aminoadipate 6-semialdehyde; LysW-gamma-L-lysine; (2S,4S)-4-Hydroxy-2,3,4,5-tetrahydrodipicolinate; (2R,3R)-3-Methylornithine; (2R,3R)-3-Methylornithinyl-N6-lysine; (2R,3R)-3-Methylglutamyl-5-semialdehyde-N6-lysine

Modules complete in this genome
* Lysine biosynthesis, DAP aminotransferase pathway, aspartate => lysine (M00527)
* Lysine biosynthesis, acetyl-DAP pathway, aspartate => lysine (M00525)

Related pathways
* Glycolysis / Gluconeogenesis; Citrate cycle (TCA cycle); Alanine, aspartate and glutamate metabolism; Glycine, serine and threonine metabolism; Lysine degradation; Peptidoglycan biosynthesis; Pyruvate metabolism
